Cardiolipin Biosynthesis CL(16:0/18:2(9Z,11Z)/16:0/16:1(9Z)) (SMP0280689)

Organism: Mus musculus
Category: Metabolite Pathway / Metabolic

Description:
Cardiolipin (CL) is an important component of the inner mitochondrial membrane where it constitutes about 20% of the total lipid composition. It is essential for the optimal function of numerous enzymes that are involved in mitochondrial energy metabolism (Wikipedia). Cardiolipin biosynthesis occurs mainly in the mitochondria, but there also exists an alternative synthesis route for CDP-diacylglycerol that takes place in the endoplasmic reticulum. This second route may supplement this pathway. All membrane-localized enzymes are coloured dark green in the image. First, dihydroxyacetone phosphate (or glycerone phosphate) from glycolysis is used by the cytosolic enzyme glycerol-3-phosphate dehydrogenase [NAD(+)] to synthesize sn-glycerol 3-phosphate. Second, the mitochondrial outer membrane enzyme glycerol-3-phosphate acyltransferase esterifies an acyl-group to the sn-1 position of sn-glycerol 3-phosphate to form 1-acyl-sn-glycerol 3-phosphate (lysophosphatidic acid or LPA). Third, the enzyme 1-acyl-sn-glycerol-3-phosphate acyltransferase converts LPA into phosphatidic acid (PA or 1,2-diacyl-sn-glycerol 3-phosphate) by esterifying an acyl-group to the sn-2 position of the glycerol backbone. PA is then transferred to the inner mitochondrial membrane to continue cardiolipin synthesis. Fourth, magnesium-dependent phosphatidate cytidylyltransferase catalyzes the conversion of PA into CDP-diacylglycerol. Fifth, CDP-diacylglycerol--glycerol-3-phosphate 3-phosphatidyltransferase synthesizes phosphatidylglycerophosphate (PGP). Sixth, phosphatidylglycerophosphatase and protein-tyrosine phosphatase dephosphorylates PGP to form phosphatidylglycerol (PG). Last, cardiolipin synthase catalyzes the synthesis of cardiolipin by transferring a phosphatidyl group from a second CDP-diacylglycerol to PG. It requires a divalent metal cation cofactor.

References:
PMID 3027100, PMID 3755721, PMID 3015943, PMID 1721057, PMID 16682971, PMID 16141072